Recon3D_copy (cdanielmachado/fluxbound): N-Glycan biosynthesis
Organism: Homo sapiens
18 reactions and 3 genes.
The model file names no subsystems; reactions are grouped by the subsystem or pathway that their identifiers have in BiGG, VMH, KEGG or MetaCyc, so a group may be only a fragment of its pathway.

1. Dolichol-phosphate phosphohydrolase, human (uterus)
   0.1 Dolichol phosphate, human uterine homolog + H2O → 0.1 Dolichol, human uterine homolog + Phosphate  (endoplasmic reticulum)
   Genes: ALG10

2. Dolichol diffusion, human (uterus)
   0.1 Dolichol, human uterine homolog [endoplasmic reticulum] ⇌ 0.1 Dolichol, human uterine homolog [cytosol]

3. Dolichol kinase, human (uterus)
   CTP + 0.1 Dolichol, human uterine homolog → CDP + 0.1 Dolichol phosphate, human uterine homolog + H+  (cytosol)

4. Dolichyl-phosphate D-mannosyltransferase (uterus)
   0.1 Dolichol phosphate, human uterine homolog + GDP-D-mannose → 0.1 Dolichyl phosphate D-mannose, human uterine homolog + GDP  (cytosol)
   Genes: ALG12

5. Dolichol-phosphate mannose flippase (uterus)
   0.1 Dolichyl phosphate D-mannose, human uterine homolog [cytosol] → 0.1 Dolichyl phosphate D-mannose, human uterine homolog [endoplasmic reticulum]

6. Dolichol phosphate flippase (uterus)
   0.1 Dolichol phosphate, human uterine homolog [endoplasmic reticulum] → 0.1 Dolichol phosphate, human uterine homolog [cytosol]

7. Trans,trans,cis-geranylgeranyl diphosphate synthase, EC 2.5.1.-
   Farnesyl diphosphate + Isopentenyl diphosphate → Diphosphate + Trans,trans,cis-Geranylgeranyl diphosphate  (cytosol)

8. Geranylgeranyltransferase (liver)
   17.6 Isopentenyl diphosphate + Trans,trans,cis-Geranylgeranyl diphosphate → 0.1 Dehydrodolichol diphosphate, human liver homolog + 17.6 Diphosphate  (cytosol)

9. Dehydrodolichol diphosphate phosphatase (liver)
   0.1 Dehydrodolichol diphosphate, human liver homolog + H2O → 0.1 Dehydrodolichol phosphate, human liver homolog + H+ + Phosphate  (cytosol)

10. Dehydrodolichol phosphate phosphatase (liver)
   0.1 Dehydrodolichol phosphate, human liver homolog + H2O → 0.1 Dehydrodolichol, human liver homolog + Phosphate  (cytosol)

11. Dehydrodolichol reductase (liver)
   0.1 Dehydrodolichol, human liver homolog + H+ + NADPH → 0.1 Dolichol, human liver homolog + NADP+  (cytosol)

12. Dolichol diffusion, human (liver)
   0.1 Dolichol, human liver homolog [endoplasmic reticulum] ⇌ 0.1 Dolichol, human liver homolog [cytosol]

13. Dolichol kinase, human (liver)
   CTP + 0.1 Dolichol, human liver homolog → CDP + 0.1 Dolichol phosphate, human liver homolog + H+  (cytosol)

14. UDPglucose:dolichyl-phosphate beta-D-glucosyltransferase (liver)
   0.1 Dolichol phosphate, human liver homolog + UDPglucose → 0.1 Dolichyl beta-D-glucosyl phosphate, human liver homolog + UDP  (cytosol)
   Genes: ALG5

15. Dolichyl beta-D-glucosyl phosphate flippase (liver)
   0.1 Dolichyl beta-D-glucosyl phosphate, human liver homolog [cytosol] → 0.1 Dolichyl beta-D-glucosyl phosphate, human liver homolog [endoplasmic reticulum]

16. Dolichyl-beta-D-glucosyl-phosphate dolichylphosphohydrolase (liver)
   0.1 Dolichyl beta-D-glucosyl phosphate, human liver homolog + H2O → 0.1 Dolichol phosphate, human liver homolog + D-Glucose + H+  (endoplasmic reticulum)

17. Dolichol phosphate flippase (liver)
   0.1 Dolichol phosphate, human liver homolog [endoplasmic reticulum] → 0.1 Dolichol phosphate, human liver homolog [cytosol]

18. Dolichol-phosphate phosphohydrolase, human (liver)
   0.1 Dolichol phosphate, human liver homolog + H2O → 0.1 Dolichol, human liver homolog + Phosphate  (endoplasmic reticulum)
   Genes: ALG10

Genes: ALG10, ALG12, ALG5